One subsystem of filtered-Reactions.tbl (DriesClose/Validation-PaRMMoSaHN), a genome-scale metabolic model of an organism or community that the file does not name: 7 reactions and 1 gene.

reaction | equation | compartment | EC | gene rule | PMID
Acetamide amidohydrolase | H2O + Acetamide → NH3 + Acetate | cytosol | 3.5.1.4 | OCPOBL_16805 | -
2-phenylacetamide amidohydrolase | H+ + H2O + 2-Phenylacetamide → NH3 + PACT | cytosol | 3.5.1.4 | OCPOBL_16805 | -
Indole-3-acetamide amidohydrolase | H2O + Indole-3-acetamide → NH3 + Indoleacetate | cytosol | 3.5.1.4 | OCPOBL_16805 | -
4-Guanidinobutanamide amidohydrolase | H2O + 4-Guanidinobutanamide → NH3 + 4-Guanidinobutanoate | cytosol | 3.5.1.4 | OCPOBL_16805 | -
AMID5 | H2O + Acrylamide → NH3 + Acrylate | cytosol | 3.5.1.4 | OCPOBL_16805 | -
Acylamide aminohydrolase | H2O + Benzamide → NH3 + Benzoate | cytosol | 3.5.1.4 | OCPOBL_16805 | -
Monocarboxylic acid amide amidohydrolase | H2O + Monocarboxylic acid amide → NH3 + Carboxylic acid | cytosol | 3.5.1.4 | OCPOBL_16805 | -

Subsystem: acrylonitrile degradation I